KBase model GCF_000832305.1: Vitamin B6 metabolism
Organism: Cupriavidus basilensis
8 reactions and 8 genes.
The model file names no subsystems; reactions are grouped by the subsystem or pathway that their identifiers have in BiGG, VMH, KEGG or MetaCyc, so a group may be only a fragment of its pathway.

reaction | equation | compartment | EC | gene rule | PMID
rxn04070_c0: pyridoxine 5'-phosphate synthase | 1-deoxy-D-xylulose5-phosphate + 3-Amino-2-oxopropyl phosphate => 2 H2O + Phosphate + H+ + Pyridoxine phosphate | cytosol | 2.6.99.2 | RR42_RS14025 | -
rxn00209_c0: Pyridoxine 5-phosphate:oxygen oxidoreductase (deaminating) | O2 + Pyridoxine phosphate => Pyridoxal phosphate + H2O2 | cytosol | 1.4.3.5 | RR42_RS15320 | -
rxn01331_c0: D-erythrose 4-phosphate:NAD+ oxidoreductase | H2O + NAD + D-Erythrose4-phosphate => NADH + 2 H+ + 4-Phosphoerythronate | cytosol | 1.2.1.72 | RR42_RS17570 | -
rxn00208_c0: Pyridoxamine-5'-phosphate:oxygen oxidoreductase (deaminating) | H2O + O2 + Pyridoxamine phosphate => NH3 + Pyridoxal phosphate + H2O2 | cytosol | 1.4.3.5 | RR42_RS15320 | -
rxn03951_c0: NAD-dependent threonine 4-phosphate dehydrogenase | NAD + 4-(Phosphonooxy)-threonine <=> NADH + H+ + 2-Amino-3-oxo-4-phosphonooxybutyrate | cytosol | 1.1.1.262 | RR42_RS27285 and RR42_RS02780 and RR42_RS23070 | -
rxn03446_c0: O-Phospho-4-hydroxy-L-threonine phospho-lyase (adding water) | H2O + 4-(Phosphonooxy)-threonine => Phosphate + 4-Hydroxy-L-threonine | cytosol | 4.2.3.1 | RR42_RS12535 | -
rxn03445_c0: O-Phospho-4-hydroxy-L-threonine:2-oxoglutarate aminotransferase | 2-Oxoglutarate + 4-(Phosphonooxy)-threonine <=> L-Glutamate + 2-Oxo-3-hydroxy-4-phosphobutanoate | cytosol | 2.6.1.52 | RR42_RS04455 | -
rxn05144_c0: Pyridoxal 5-phosphate synthase | L-Glutamine + Glyceraldehyde3-phosphate + D-Ribulose5-phosphate => 3 H2O + Phosphate + Pyridoxal phosphate + L-Glutamate + H+ | cytosol | - | - | -

Genes: RR42_RS14025, RR42_RS17570, RR42_RS15320, RR42_RS27285, RR42_RS02780, RR42_RS23070, RR42_RS12535, RR42_RS04455